Pathway: Fatty acid metabolism - Rhodoferax mekongensis
KEGG pathway rmk01212
Organism: Rhodoferax mekongensis (Prokaryotes > Bacteria > Betaproteobacteria > Rhodoferax)
Genes are placed on KEGG's reference pathway by orthology. The organism may not use every step.
Class: Pathway map

## Fatty acid biosynthesis, elongation (module M00083, complete in this genome)
1) Acetyl-[acyl-carrier protein] + Malonyl-[acyl-carrier protein] => Acetoacetyl-[acp]. Acetyl-[acyl-carrier protein] + Malonyl-[acyl-carrier protein] <=> Acetoacetyl-[acp] + CO2 + Acyl-carrier protein (R04355, EC 2.3.1.179). Catalysed by 3-oxoacyl-[acyl-carrier-protein] synthase II: fabF (RAN89_08855).
2) Acetoacetyl-[acp] => (3R)-3-Hydroxybutanoyl-[acyl-carrier protein]. (3R)-3-Hydroxybutanoyl-[acyl-carrier protein] + NADP+ <=> Acetoacetyl-[acp] + NADPH + H+ (R04533, EC 1.1.1.100). Catalysed by 3-oxoacyl-[acyl-carrier protein] reductase: RAN89_08290, fabG (RAN89_08845).
3) (3R)-3-Hydroxybutanoyl-[acyl-carrier protein] => But-2-enoyl-[acyl-carrier protein]. (3R)-3-Hydroxybutanoyl-[acyl-carrier protein] <=> But-2-enoyl-[acyl-carrier protein] + H2O (R04428, EC 4.2.1.59). Catalysed by 3-hydroxyacyl-[acyl-carrier-protein] dehydratase: fabZ (RAN89_09885).
4) But-2-enoyl-[acyl-carrier protein] => Butyryl-[acp]. Butyryl-[acp] + NAD+ <=> But-2-enoyl-[acyl-carrier protein] + NADH + H+ (R04429, EC 1.3.1.9). Catalysed by enoyl-[acyl-carrier protein] reductase I: fabI (RAN89_11885). Alternatively: Butyryl-[acp] + NADP+ <=> But-2-enoyl-[acyl-carrier protein] + NADPH + H+ (R04430, EC 1.3.1.10). Catalysed by enoyl-[acyl-carrier protein] reductase I: fabI.
5) Butyryl-[acp] + Malonyl-[acyl-carrier protein] => 3-Oxohexanoyl-[acp]. Butyryl-[acp] + Malonyl-[acyl-carrier protein] <=> 3-Oxohexanoyl-[acp] + CO2 + Acyl-carrier protein (R04952, EC 2.3.1.179). Catalysed by 3-oxoacyl-[acyl-carrier-protein] synthase II: fabF.
6) 3-Oxohexanoyl-[acp] => (3R)-3-Hydroxyhexanoyl-[acyl-carrier protein]. (3R)-3-Hydroxyhexanoyl-[acyl-carrier protein] + NADP+ <=> 3-Oxohexanoyl-[acp] + NADPH + H+ (R04953, EC 1.1.1.100). Catalysed by 3-oxoacyl-[acyl-carrier protein] reductase: RAN89_08290, fabG.
7) (3R)-3-Hydroxyhexanoyl-[acyl-carrier protein] => trans-Hex-2-enoyl-[acp]. (3R)-3-Hydroxyhexanoyl-[acyl-carrier protein] <=> trans-Hex-2-enoyl-[acp] + H2O (R04954, EC 4.2.1.59). Catalysed by 3-hydroxyacyl-[acyl-carrier-protein] dehydratase: fabZ.
8) trans-Hex-2-enoyl-[acp] => Hexanoyl-[acp]. Hexanoyl-[acp] + NAD+ <=> trans-Hex-2-enoyl-[acp] + NADH + H+ (R04955, EC 1.3.1.9). Catalysed by enoyl-[acyl-carrier protein] reductase I: fabI. Alternatively: Hexanoyl-[acp] + NADP+ <=> trans-Hex-2-enoyl-[acp] + NADPH + H+ (R04956, EC 1.3.1.10). Catalysed by enoyl-[acyl-carrier protein] reductase I: fabI.
9) Hexanoyl-[acp] + Malonyl-[acyl-carrier protein] => 3-Oxooctanoyl-[acp]. Hexanoyl-[acp] + Malonyl-[acyl-carrier protein] <=> 3-Oxooctanoyl-[acp] + CO2 + Acyl-carrier protein (R04957, EC 2.3.1.179). Catalysed by 3-oxoacyl-[acyl-carrier-protein] synthase II: fabF.
10) 3-Oxooctanoyl-[acp] => (3R)-3-Hydroxyoctanoyl-[acyl-carrier protein]. (3R)-3-Hydroxyoctanoyl-[acyl-carrier protein] + NADP+ <=> 3-Oxooctanoyl-[acp] + NADPH + H+ (R04536, EC 1.1.1.100). Catalysed by 3-oxoacyl-[acyl-carrier protein] reductase: RAN89_08290, fabG.
11) (3R)-3-Hydroxyoctanoyl-[acyl-carrier protein] => trans-Oct-2-enoyl-[acp]. (3R)-3-Hydroxyoctanoyl-[acyl-carrier protein] <=> trans-Oct-2-enoyl-[acp] + H2O (R04537, EC 4.2.1.59). Catalysed by 3-hydroxyacyl-[acyl-carrier-protein] dehydratase: fabZ.
12) trans-Oct-2-enoyl-[acp] => Octanoyl-[acp]. Octanoyl-[acp] + NAD+ <=> trans-Oct-2-enoyl-[acp] + NADH + H+ (R04958, EC 1.3.1.9). Catalysed by enoyl-[acyl-carrier protein] reductase I: fabI. Alternatively: Octanoyl-[acp] + NADP+ <=> trans-Oct-2-enoyl-[acp] + NADPH + H+ (R04959, EC 1.3.1.10). Catalysed by enoyl-[acyl-carrier protein] reductase I: fabI.
13) Octanoyl-[acp] + Malonyl-[acyl-carrier protein] => 3-Oxodecanoyl-[acp]. Octanoyl-[acp] + Malonyl-[acyl-carrier protein] <=> 3-Oxodecanoyl-[acp] + CO2 + Acyl-carrier protein (R04960, EC 2.3.1.179). Catalysed by 3-oxoacyl-[acyl-carrier-protein] synthase II: fabF.
14) 3-Oxodecanoyl-[acp] => (3R)-3-Hydroxydecanoyl-[acyl-carrier protein]. (3R)-3-Hydroxydecanoyl-[acyl-carrier protein] + NADP+ <=> 3-Oxodecanoyl-[acp] + NADPH (R04534, EC 1.1.1.100). Catalysed by 3-oxoacyl-[acyl-carrier protein] reductase: RAN89_08290, fabG.
15) (3R)-3-Hydroxydecanoyl-[acyl-carrier protein] => trans-Dec-2-enoyl-[acp]. (3R)-3-Hydroxydecanoyl-[acyl-carrier protein] <=> trans-Dec-2-enoyl-[acp] + H2O (R04535, EC 4.2.1.59). Catalysed by 3-hydroxyacyl-[acyl-carrier-protein] dehydratase: fabZ.
16) trans-Dec-2-enoyl-[acp] => Decanoyl-[acp]. Decanoyl-[acp] + NAD+ <=> trans-Dec-2-enoyl-[acp] + NADH + H+ (R04961, EC 1.3.1.9). Catalysed by enoyl-[acyl-carrier protein] reductase I: fabI. Alternatively: Decanoyl-[acp] + NADP+ <=> trans-Dec-2-enoyl-[acp] + NADPH + H+ (R04962, EC 1.3.1.10). Catalysed by enoyl-[acyl-carrier protein] reductase I: fabI.
17) Decanoyl-[acp] + Malonyl-[acyl-carrier protein] => 3-Oxododecanoyl-[acp]. Decanoyl-[acp] + Malonyl-[acyl-carrier protein] <=> 3-Oxododecanoyl-[acp] + CO2 + Acyl-carrier protein (R04963, EC 2.3.1.179). Catalysed by 3-oxoacyl-[acyl-carrier-protein] synthase II: fabF.
18) 3-Oxododecanoyl-[acp] => (3R)-3-Hydroxydodecanoyl-[acyl-carrier protein]. (3R)-3-Hydroxydodecanoyl-[acyl-carrier protein] + NADP+ <=> 3-Oxododecanoyl-[acp] + NADPH + H+ (R04964, EC 1.1.1.100). Catalysed by 3-oxoacyl-[acyl-carrier protein] reductase: RAN89_08290, fabG.
19) (3R)-3-Hydroxydodecanoyl-[acyl-carrier protein] => trans-Dodec-2-enoyl-[acp]. (3R)-3-Hydroxydodecanoyl-[acyl-carrier protein] <=> trans-Dodec-2-enoyl-[acp] + H2O (R04965, EC 4.2.1.59). Catalysed by 3-hydroxyacyl-[acyl-carrier-protein] dehydratase: fabZ.
20) trans-Dodec-2-enoyl-[acp] => Dodecanoyl-[acyl-carrier protein]. Dodecanoyl-[acyl-carrier protein] + NAD+ <=> trans-Dodec-2-enoyl-[acp] + NADH + H+ (R04724, EC 1.3.1.9). Catalysed by enoyl-[acyl-carrier protein] reductase I: fabI. Alternatively: Dodecanoyl-[acyl-carrier protein] + NADP+ <=> trans-Dodec-2-enoyl-[acp] + NADPH + H+ (R04725, EC 1.3.1.10). Catalysed by enoyl-[acyl-carrier protein] reductase I: fabI.
21) Dodecanoyl-[acyl-carrier protein] + Malonyl-[acyl-carrier protein] => 3-Oxotetradecanoyl-[acp]. Dodecanoyl-[acyl-carrier protein] + Malonyl-[acyl-carrier protein] <=> 3-Oxotetradecanoyl-[acp] + CO2 + Acyl-carrier protein (R04726, EC 2.3.1.179). Catalysed by 3-oxoacyl-[acyl-carrier-protein] synthase II: fabF.
22) 3-Oxotetradecanoyl-[acp] => (3R)-3-Hydroxytetradecanoyl-[acyl-carrier protein]. (3R)-3-Hydroxytetradecanoyl-[acyl-carrier protein] + NADP+ <=> 3-Oxotetradecanoyl-[acp] + NADPH + H+ (R04566, EC 1.1.1.100). Catalysed by 3-oxoacyl-[acyl-carrier protein] reductase: RAN89_08290, fabG.
23) (3R)-3-Hydroxytetradecanoyl-[acyl-carrier protein] => trans-Tetradec-2-enoyl-[acp]. (3R)-3-Hydroxytetradecanoyl-[acyl-carrier protein] <=> trans-Tetradec-2-enoyl-[acp] + H2O (R04568, EC 4.2.1.59). Catalysed by 3-hydroxyacyl-[acyl-carrier-protein] dehydratase: fabZ.
24) trans-Tetradec-2-enoyl-[acp] => Tetradecanoyl-[acp]. Tetradecanoyl-[acp] + NAD+ <=> trans-Tetradec-2-enoyl-[acp] + NADH + H+ (R04966, EC 1.3.1.9). Catalysed by enoyl-[acyl-carrier protein] reductase I: fabI. Alternatively: Tetradecanoyl-[acp] + NADP+ <=> trans-Tetradec-2-enoyl-[acp] + NADPH + H+ (R04967, EC 1.3.1.10). Catalysed by enoyl-[acyl-carrier protein] reductase I: fabI.
25) Tetradecanoyl-[acp] + Malonyl-[acyl-carrier protein] => 3-Oxohexadecanoyl-[acp]. Tetradecanoyl-[acp] + Malonyl-[acyl-carrier protein] <=> 3-Oxohexadecanoyl-[acp] + CO2 + Acyl-carrier protein (R04968, EC 2.3.1.179). Catalysed by 3-oxoacyl-[acyl-carrier-protein] synthase II: fabF.
26) 3-Oxohexadecanoyl-[acp] => (3R)-3-Hydroxypalmitoyl-[acyl-carrier protein]. (3R)-3-Hydroxypalmitoyl-[acyl-carrier protein] + NADP+ <=> 3-Oxohexadecanoyl-[acp] + NADPH + H+ (R04543, EC 1.1.1.100). Catalysed by 3-oxoacyl-[acyl-carrier protein] reductase: RAN89_08290, fabG.
27) (3R)-3-Hydroxypalmitoyl-[acyl-carrier protein] => trans-Hexadec-2-enoyl-[acp]. (3R)-3-Hydroxypalmitoyl-[acyl-carrier protein] <=> trans-Hexadec-2-enoyl-[acp] + H2O (R04544, EC 4.2.1.59). Catalysed by 3-hydroxyacyl-[acyl-carrier-protein] dehydratase: fabZ.
28) trans-Hexadec-2-enoyl-[acp] => Hexadecanoyl-[acp]. Hexadecanoyl-[acp] + NAD+ <=> trans-Hexadec-2-enoyl-[acp] + NADH + H+ (R04969, EC 1.3.1.9). Catalysed by enoyl-[acyl-carrier protein] reductase I: fabI. Alternatively: Hexadecanoyl-[acp] + NADP+ <=> trans-Hexadec-2-enoyl-[acp] + NADPH + H+ (R04970, EC 1.3.1.10). Catalysed by enoyl-[acyl-carrier protein] reductase I: fabI.

## beta-Oxidation (module M00087, complete in this genome)
1) Palmitoyl-CoA => trans-Hexadec-2-enoyl-CoA. Palmitoyl-CoA + FAD <=> trans-Hexadec-2-enoyl-CoA + FADH2 (R01279, EC 1.3.8.7, 1.3.8.8). Catalysed by acyl-CoA dehydrogenase: RAN89_05305, RAN89_14215; long-chain-acyl-CoA dehydrogenase: RAN89_11410.
2) trans-Hexadec-2-enoyl-CoA <=> (S)-3-Hydroxyhexadecanoyl-CoA. (S)-3-Hydroxyhexadecanoyl-CoA <=> trans-Hexadec-2-enoyl-CoA + H2O (R04738, EC 4.2.1.17). Catalysed by enoyl-CoA hydratase: RAN89_05795; 3-hydroxyacyl-CoA dehydrogenase / enoyl-CoA hydratase / 3-hydroxybutyryl-CoA epimerase: RAN89_11400.
3) (S)-3-Hydroxyhexadecanoyl-CoA <=> 3-Oxopalmitoyl-CoA. (S)-3-Hydroxyhexadecanoyl-CoA + NAD+ <=> 3-Oxopalmitoyl-CoA + NADH + H+ (R04737, EC 1.1.1.35). Catalysed by 3-hydroxyacyl-CoA dehydrogenase / enoyl-CoA hydratase / 3-hydroxybutyryl-CoA epimerase: RAN89_11400; 3-hydroxyacyl-CoA dehydrogenase: RAN89_05270, RAN89_12195.
4) 3-Oxopalmitoyl-CoA <=> Tetradecanoyl-CoA + Acetyl-CoA. Tetradecanoyl-CoA + Acetyl-CoA <=> CoA + 3-Oxopalmitoyl-CoA (R03991, EC 2.3.1.16). Catalysed by acetyl-CoA acyltransferase: RAN89_05280, RAN89_12190.
5) Tetradecanoyl-CoA => trans-Tetradec-2-enoyl-CoA. Tetradecanoyl-CoA + FAD <=> trans-Tetradec-2-enoyl-CoA + FADH2 (R03990, EC 1.3.8.7, 1.3.8.8). Catalysed by acyl-CoA dehydrogenase: RAN89_05305, RAN89_14215; long-chain-acyl-CoA dehydrogenase: RAN89_11410.
6) trans-Tetradec-2-enoyl-CoA <=> (S)-3-Hydroxytetradecanoyl-CoA. (S)-3-Hydroxytetradecanoyl-CoA <=> trans-Tetradec-2-enoyl-CoA + H2O (R04740, EC 4.2.1.17). Catalysed by enoyl-CoA hydratase: RAN89_05795; 3-hydroxyacyl-CoA dehydrogenase / enoyl-CoA hydratase / 3-hydroxybutyryl-CoA epimerase: RAN89_11400.
7) (S)-3-Hydroxytetradecanoyl-CoA <=> 3-Oxotetradecanoyl-CoA. (S)-3-Hydroxytetradecanoyl-CoA + NAD+ <=> 3-Oxotetradecanoyl-CoA + NADH (R04739, EC 1.1.1.35). Catalysed by 3-hydroxyacyl-CoA dehydrogenase / enoyl-CoA hydratase / 3-hydroxybutyryl-CoA epimerase: RAN89_11400; 3-hydroxyacyl-CoA dehydrogenase: RAN89_05270, RAN89_12195.
8) 3-Oxotetradecanoyl-CoA <=> Lauroyl-CoA + Acetyl-CoA. Lauroyl-CoA + Acetyl-CoA <=> CoA + 3-Oxotetradecanoyl-CoA (R03858, EC 2.3.1.16). Catalysed by acetyl-CoA acyltransferase: RAN89_05280, RAN89_12190.
9) Lauroyl-CoA => 2-trans-Dodecenoyl-CoA. Lauroyl-CoA + FAD <=> 2-trans-Dodecenoyl-CoA + FADH2 (R03857, EC 1.3.8.7, 1.3.8.8). Catalysed by acyl-CoA dehydrogenase: RAN89_05305, RAN89_14215; long-chain-acyl-CoA dehydrogenase: RAN89_11410.
10) 2-trans-Dodecenoyl-CoA <=> (S)-3-Hydroxydodecanoyl-CoA. (S)-3-Hydroxydodecanoyl-CoA <=> 2-trans-Dodecenoyl-CoA + H2O (R04170, EC 4.2.1.17). Catalysed by enoyl-CoA hydratase: RAN89_05795; 3-hydroxyacyl-CoA dehydrogenase / enoyl-CoA hydratase / 3-hydroxybutyryl-CoA epimerase: RAN89_11400.
11) (S)-3-Hydroxydodecanoyl-CoA <=> 3-Oxododecanoyl-CoA. (S)-3-Hydroxydodecanoyl-CoA + NAD+ <=> 3-Oxododecanoyl-CoA + NADH + H+ (R04741, EC 1.1.1.35). Catalysed by 3-hydroxyacyl-CoA dehydrogenase / enoyl-CoA hydratase / 3-hydroxybutyryl-CoA epimerase: RAN89_11400; 3-hydroxyacyl-CoA dehydrogenase: RAN89_05270, RAN89_12195.
12) 3-Oxododecanoyl-CoA <=> Decanoyl-CoA + Acetyl-CoA. Decanoyl-CoA + Acetyl-CoA <=> CoA + 3-Oxododecanoyl-CoA (R04742, EC 2.3.1.16). Catalysed by acetyl-CoA acyltransferase: RAN89_05280, RAN89_12190.
13) Decanoyl-CoA => trans-Dec-2-enoyl-CoA. Decanoyl-CoA + FAD <=> trans-Dec-2-enoyl-CoA + FADH2 (R04754, EC 1.3.8.7, 1.3.8.8). Catalysed by acyl-CoA dehydrogenase: RAN89_05305, RAN89_14215; long-chain-acyl-CoA dehydrogenase: RAN89_11410.
14) trans-Dec-2-enoyl-CoA <=> (S)-Hydroxydecanoyl-CoA. (S)-Hydroxydecanoyl-CoA <=> trans-Dec-2-enoyl-CoA + H2O (R04744, EC 4.2.1.17). Catalysed by enoyl-CoA hydratase: RAN89_05795; 3-hydroxyacyl-CoA dehydrogenase / enoyl-CoA hydratase / 3-hydroxybutyryl-CoA epimerase: RAN89_11400.
15) (S)-Hydroxydecanoyl-CoA <=> 3-Oxodecanoyl-CoA. (S)-Hydroxydecanoyl-CoA + NAD+ <=> 3-Oxodecanoyl-CoA + NADH + H+ (R04743, EC 1.1.1.35). Catalysed by 3-hydroxyacyl-CoA dehydrogenase: RAN89_05270, RAN89_12195.
16) 3-Oxodecanoyl-CoA <=> Octanoyl-CoA + Acetyl-CoA. Octanoyl-CoA + Acetyl-CoA <=> CoA + 3-Oxodecanoyl-CoA (R03778, EC 2.3.1.16). Catalysed by acetyl-CoA acyltransferase: RAN89_05280, RAN89_12190.
17) Octanoyl-CoA => trans-Oct-2-enoyl-CoA. Octanoyl-CoA + FAD <=> trans-Oct-2-enoyl-CoA + FADH2 (R03777, EC 1.3.8.7, 1.3.8.8). Catalysed by acyl-CoA dehydrogenase: RAN89_05305, RAN89_14215; long-chain-acyl-CoA dehydrogenase: RAN89_11410.
18) trans-Oct-2-enoyl-CoA <=> (S)-3-Hydroxyoctanoyl-CoA. (S)-3-Hydroxyoctanoyl-CoA <=> trans-Oct-2-enoyl-CoA + H2O (R04746, EC 4.2.1.17). Catalysed by enoyl-CoA hydratase: RAN89_05795; 3-hydroxyacyl-CoA dehydrogenase / enoyl-CoA hydratase / 3-hydroxybutyryl-CoA epimerase: RAN89_11400.
19) (S)-3-Hydroxyoctanoyl-CoA <=> 3-Oxooctanoyl-CoA. (S)-3-Hydroxyoctanoyl-CoA + NAD+ <=> 3-Oxooctanoyl-CoA + NADH + H+ (R04745, EC 1.1.1.35). Catalysed by 3-hydroxyacyl-CoA dehydrogenase / enoyl-CoA hydratase / 3-hydroxybutyryl-CoA epimerase: RAN89_11400; 3-hydroxyacyl-CoA dehydrogenase: RAN89_05270, RAN89_12195.
20) 3-Oxooctanoyl-CoA <=> Hexanoyl-CoA + Acetyl-CoA. Hexanoyl-CoA + Acetyl-CoA <=> CoA + 3-Oxooctanoyl-CoA (R04747, EC 2.3.1.16). Catalysed by acetyl-CoA acyltransferase: RAN89_05280, RAN89_12190.
21) Hexanoyl-CoA => trans-Hex-2-enoyl-CoA. Hexanoyl-CoA + FAD <=> trans-Hex-2-enoyl-CoA + FADH2 (R04751, EC 1.3.8.1, 1.3.8.7, 1.3.8.8). Catalysed by butyryl-CoA dehydrogenase: RAN89_18465; acyl-CoA dehydrogenase: RAN89_05305, RAN89_14215; long-chain-acyl-CoA dehydrogenase: RAN89_11410.
22) trans-Hex-2-enoyl-CoA <=> (S)-Hydroxyhexanoyl-CoA. (S)-Hydroxyhexanoyl-CoA <=> trans-Hex-2-enoyl-CoA + H2O (R04749, EC 4.2.1.17). Catalysed by enoyl-CoA hydratase: RAN89_05795; 3-hydroxyacyl-CoA dehydrogenase / enoyl-CoA hydratase / 3-hydroxybutyryl-CoA epimerase: RAN89_11400.
23) (S)-Hydroxyhexanoyl-CoA <=> 3-Oxohexanoyl-CoA. (S)-Hydroxyhexanoyl-CoA + NAD+ <=> 3-Oxohexanoyl-CoA + NADH + H+ (R04748, EC 1.1.1.35). Catalysed by 3-hydroxyacyl-CoA dehydrogenase / enoyl-CoA hydratase / 3-hydroxybutyryl-CoA epimerase: RAN89_11400; 3-hydroxyacyl-CoA dehydrogenase: RAN89_05270, RAN89_12195.
24) 3-Oxohexanoyl-CoA <=> Butanoyl-CoA + Acetyl-CoA. Acetyl-CoA + Butanoyl-CoA <=> CoA + 3-Oxohexanoyl-CoA (R01177, EC 2.3.1.16, 2.3.1.9). Catalysed by acetyl-CoA C-acetyltransferase: RAN89_11405, RAN89_12915, RAN89_16235, RAN89_18400, RAN89_18475; acetyl-CoA acyltransferase: RAN89_05280, RAN89_12190.
25) Butanoyl-CoA <=> Crotonoyl-CoA. Butanoyl-CoA + FAD <=> FADH2 + Crotonoyl-CoA (R01175, EC 1.3.8.1, 1.3.8.7). Catalysed by butyryl-CoA dehydrogenase: RAN89_18465; acyl-CoA dehydrogenase: RAN89_05305, RAN89_14215.
26) Crotonoyl-CoA <=> (S)-3-Hydroxybutanoyl-CoA. (S)-3-Hydroxybutanoyl-CoA <=> Crotonoyl-CoA + H2O (R03026, EC 4.2.1.17). Catalysed by enoyl-CoA hydratase: RAN89_05795; 3-hydroxyacyl-CoA dehydrogenase / enoyl-CoA hydratase / 3-hydroxybutyryl-CoA epimerase: RAN89_11400.
27) (S)-3-Hydroxybutanoyl-CoA <=> Acetoacetyl-CoA. (S)-3-Hydroxybutanoyl-CoA + NAD+ <=> Acetoacetyl-CoA + NADH + H+ (R01975, EC 1.1.1.35). Catalysed by 3-hydroxyacyl-CoA dehydrogenase / enoyl-CoA hydratase / 3-hydroxybutyryl-CoA epimerase: RAN89_11400; 3-hydroxyacyl-CoA dehydrogenase: RAN89_05270, RAN89_12195.
28) Acetoacetyl-CoA <=> Acetyl-CoA. 2 Acetyl-CoA <=> CoA + Acetoacetyl-CoA (R00238, EC 2.3.1.16, 2.3.1.9). Catalysed by acetyl-CoA C-acetyltransferase: RAN89_11405, RAN89_12915, RAN89_16235, RAN89_18400, RAN89_18475; acetyl-CoA acyltransferase: RAN89_05280, RAN89_12190.

## Fatty acid biosynthesis, initiation (module M00082, complete in this genome)
1) Acetyl-CoA => Malonyl-CoA. ATP + Acetyl-CoA + HCO3- <=> ADP + Orthophosphate + Malonyl-CoA (R00742, EC 6.4.1.2). Catalysed by acetyl-CoA carboxylase, biotin carboxylase subunit: accC (RAN89_05705); acetyl-CoA carboxylase carboxyl transferase subunit alpha: RAN89_10920; acetyl-CoA carboxylase carboxyl transferase subunit beta: accD (RAN89_08995); acetyl-CoA carboxylase biotin carboxyl carrier protein: accB (RAN89_05700).
2) Malonyl-CoA => Malonyl-[acyl-carrier protein]. Malonyl-CoA + Acyl-carrier protein <=> CoA + Malonyl-[acyl-carrier protein] (R01626, EC 2.3.1.39). Catalysed by [acyl-carrier-protein] S-malonyltransferase: fabD (RAN89_08840).
3) From the substrate of step 1: Acetyl-CoA => Acetyl-[acyl-carrier protein]. Reaction R01624. No gene is listed for this step.
4) Acetyl-[acyl-carrier protein] + Malonyl-[acyl-carrier protein] => Acetoacetyl-[acp]. Reaction R04355 (fabF), as in step 1 of module M00083.
* Alternative to steps 3-4: Acetyl-CoA + Malonyl-[acyl-carrier protein] => Acetoacetyl-[acp]. Acetyl-CoA + Malonyl-[acyl-carrier protein] <=> Acetoacetyl-[acp] + CoA + CO2 (R10707, EC 2.3.1.180). Catalysed by 3-oxoacyl-[acyl-carrier-protein] synthase III: RAN89_08835.

## Further reactions
* Hexadecanoic acid => Palmitoyl-CoA. ATP + Hexadecanoic acid + CoA <=> AMP + Palmitoyl-CoA + Diphosphate (R01280, EC 6.2.1.3). Catalysed by long-chain-fatty-acid---CoA ligase: RAN89_04265, RAN89_05050, RAN89_05335, RAN89_06610, RAN89_08230.
* Hexadecanoyl-[acp] => 3-Oxostearoyl-[acp]. Hexadecanoyl-[acp] + Malonyl-[acyl-carrier protein] <=> 3-Oxostearoyl-[acp] + Acyl-carrier protein + CO2 (R07762, EC 2.3.1.179). Catalysed by 3-oxoacyl-[acyl-carrier-protein] synthase II: fabF.
* 3-Oxostearoyl-[acp] => (3R)-3-Hydroxyoctadecanoyl-[acyl-carrier protein]. 3-Oxostearoyl-[acp] + NADPH + H+ <=> (3R)-3-Hydroxyoctadecanoyl-[acyl-carrier protein] + NADP+ (R07763, EC 1.1.1.100). Catalysed by 3-oxoacyl-[acyl-carrier protein] reductase: RAN89_08290, fabG.
* (3R)-3-Hydroxyoctadecanoyl-[acyl-carrier protein] => (2E)-Octadecenoyl-[acp]. (3R)-3-Hydroxyoctadecanoyl-[acyl-carrier protein] <=> (2E)-Octadecenoyl-[acp] + H2O (R07764, EC 2.3.1.-, 4.2.1.-). Catalysed by 3-hydroxyacyl-[acyl-carrier-protein] dehydratase: fabZ.
* (2E)-Octadecenoyl-[acp] => Octadecanoyl-[acyl-carrier protein]. (2E)-Octadecenoyl-[acp] + NADH + H+ <=> Octadecanoyl-[acyl-carrier protein] + NAD+ (R07765, EC 1.3.1.9). Catalysed by enoyl-[acyl-carrier protein] reductase I: fabI.
* Links Stearoyl-CoA and Oleoyl-CoA. Stearoyl-CoA + 2 Ferrocytochrome b5 + Oxygen + 2 H+ <=> Oleoyl-CoA + 2 Ferricytochrome b5 + 2 H2O (R02222, EC 1.14.19.1). Catalysed by stearoyl-CoA desaturase (Delta-9 desaturase): RAN89_08435.

## Modules complete in this genome
* beta-Oxidation, acyl-CoA synthesis (M00086)
* Fatty acid biosynthesis, initiation (M00082)
* Fatty acid biosynthesis, elongation (M00083)
* beta-Oxidation (M00087)
